One subsystem of 2016_04_11_model (PriceLab/metnetsViz), a genome-scale metabolic model of an organism or community that the file does not name: 14 reactions and 9 genes.

reaction | equation | compartment | EC | gene rule | PMID
(R)-2,3-Dihydroxy-3-methylpentanoate:NADP+ oxidoreductase | NADP + 2,3-Dihydroxy-3-methylvalerate <-> H+ + NADPH + (R)-3-Hydroxy-3-methyl-2-oxopentanoate | cytosol | 1.1.1.86 | mmp0654 | -
(S)-2-Aceto-2-hydroxybutanoate:NADP+ oxidoreductase (isomerizing) | 2-Aceto-2-hydroxybutanoate <-> (R)-3-Hydroxy-3-methyl-2-oxopentanoate | cytosol | 1.1.1.86, 5.4.99.3 | mmp0654 | -
2,3-Dihydroxy-3-methylbutanoate:NADP+ oxidoreductase (isomerizing) | H+ + NADPH + ALCTT <-> NADP + 2,3-Dihydroxy-isovalerate | cytosol | 1.1.1.86 | mmp0654 | -
(R)-2,3-Dihydroxy-3-methylbutanoate:NADP+ oxidoreductase | NADP + 2,3-Dihydroxy-isovalerate <-> H+ + NADPH + 2-Oxo-3-hydroxyisovalerate | cytosol | 1.1.1.86 | mmp0654 | -
(R)-Pantoate:NADP+ 2-oxidoreductase | NADP + Pantoate <-> H+ + NADPH + 2-Dehydropantoate | cytosol | 1.1.1.169 | mmp0672 or mmp0654 | -
5,10-Methylenetetrahydromethanopterin 3-Methyl-2-oxobutanoate methyltransferase | H2O + 3-Methyl-2-oxobutanoate + 5,10-Methylenetetrahydromethanopterin <-> H4MPT + 2-Dehydropantoate | cytosol | - | - | -
L-Aspartate 1-carboxy-lyase | H+ + L-Aspartate -> CO2 + beta-Alanine | cytosol | 4.1.1.11, 4.1.1.15 | - | -
(R)-Pantoate:beta-alanine ligase (AMP-forming) | ATP + Pantoate + beta-Alanine -> PPi + AMP + PAN | cytosol | 6.3.2.1 | mmp0087 | -
ATP:pantothenate 4'-phosphotransferase | ATP + PAN <-> ADP + 4-phosphopantothenate | cytosol | 2.7.1.33 | mmp0398 | -
phosphopantothenate-cysteine ligase | CTP + L-Cysteine + 4-phosphopantothenate -> CMP + PPi + (R)-4'-Phosphopantothenoyl-L-cysteine | cytosol | 6.3.2.5 | mmp0204 or mmp1606 | -
N-[(R)-4'-Phosphopantothenoyl]-L-cysteine carboxy-lyase | H+ + (R)-4'-Phosphopantothenoyl-L-cysteine -> CO2 + Phosphopantetheine | cytosol | 4.1.1.36 | (mmp0204 or mmp1606) and (mmp0204 or mmp1606) | -
ATP:pantetheine-4'-phosphate adenylyltransferase | ATP + Phosphopantetheine <-> PPi + Dephospho-CoA | cytosol | 2.7.7.3 | mmp1093 | -
ATP:dephospho-CoA 3'-phosphotransferase | ATP + Dephospho-CoA -> CoA + ADP | cytosol | 2.7.1.24 | mmp1071 or mmp1282 | -
(R)-4'-Phosphopantothenate:L-cysteine ligase | ATP + L-Cysteine + 4-phosphopantothenate -> PPi + (R)-4'-Phosphopantothenoyl-L-cysteine + AMP | cytosol | 6.3.2.5 | mmp0204 or mmp1606 | -

Genes: mmp1071, mmp1282, mmp0204, mmp1606, mmp0398, mmp0654, mmp1093, mmp0672, mmp0087

Subsystem: Coenzyme A Biosynthesis